# Nucleotide metabolism - Metamycoplasma arthritidis
KEGG pathway mat01232
Organism: Metamycoplasma arthritidis (Prokaryotes > Bacteria > Mycoplasmatota > Metamycoplasma)
Derived from the reference map by orthology, which does not show that the pathway is active here.
Class: Pathway map

## Pyrimidine ribonucleotide biosynthesis, UMP => UDP/UTP,CDP/CTP (module M00052, partly present)
(1) UMP <=> UDP. ATP + UMP <=> ADP + UDP (R00158, EC 2.7.4.22). Catalysed by uridylate kinase: pyrH (MARTH_orf053).
(2) UDP <=> UTP. Reaction R00156. No gene is listed for this step.
(3) UTP => CTP. ATP + UTP + Ammonia <=> ADP + Orthophosphate + CTP (R00571, EC 6.3.4.2). Catalysed by CTP synthase: pyrG (MARTH_orf596). Alternatively: ATP + UTP + L-Glutamine + H2O <=> ADP + Orthophosphate + CTP + L-Glutamate (R00573, EC 6.3.4.2). Catalysed by CTP synthase: pyrG.
(4) CTP <=> CDP. Reaction R00570. No gene is listed for this step.

## Further reactions
- dTMP => dTDP. ATP + dTMP <=> ADP + dTDP (R02094, EC 2.7.4.9). Catalysed by dTMP kinase: tmk (MARTH_orf161).
- Inosine <=> Hypoxanthine. Inosine + Orthophosphate <=> Hypoxanthine + alpha-D-Ribose 1-phosphate (R01863, EC 2.4.2.1). Catalysed by purine-nucleoside phosphorylase: deoD (MARTH_orf237).
- AMP <=> ADP. ATP + AMP <=> 2 ADP (R00127, EC 2.7.4.3). Catalysed by adenylate kinase: adk (MARTH_orf418).
- GMP <=> GDP. ATP + GMP <=> ADP + GDP (R00332, EC 2.7.4.8). Catalysed by guanylate kinase: gmk (MARTH_orf715).
- Guanosine <=> Guanine. Guanosine + Orthophosphate <=> Guanine + alpha-D-Ribose 1-phosphate (R02147, EC 2.4.2.1). Catalysed by purine-nucleoside phosphorylase: deoD.
- Adenine <=> AMP. AMP + Diphosphate <=> Adenine + 5-Phospho-alpha-D-ribose 1-diphosphate (R00190, EC 2.4.2.7). Catalysed by adenine phosphoribosyltransferase: apt (MARTH_orf610).
- Hypoxanthine => IMP. IMP + Diphosphate <=> Hypoxanthine + 5-Phospho-alpha-D-ribose 1-diphosphate (R01132, EC 2.4.2.8). Catalysed by hypoxanthine phosphoribosyltransferase: hpt (MARTH_orf377).
- Deoxyguanosine <=> Guanine. Deoxyguanosine + Orthophosphate <=> Guanine + 2-Deoxy-D-ribose 1-phosphate (R01969, EC 2.4.2.1). Catalysed by purine-nucleoside phosphorylase: deoD.
- Guanine => GMP. GMP + Diphosphate <=> Guanine + 5-Phospho-alpha-D-ribose 1-diphosphate (R01229, EC 2.4.2.8). Catalysed by hypoxanthine phosphoribosyltransferase: hpt.
- dGMP <=> dGDP. ATP + dGMP <=> ADP + dGDP (R02090, EC 2.7.4.8). Catalysed by guanylate kinase: gmk.
- Uracil => UMP. UMP + Diphosphate <=> Uracil + 5-Phospho-alpha-D-ribose 1-diphosphate (R00966, EC 2.4.2.9). Catalysed by uracil phosphoribosyltransferase: upp (MARTH_orf240).
- Uridine <=> Uracil. Uridine + Orthophosphate <=> Uracil + alpha-D-Ribose 1-phosphate (R01876, EC 2.4.2.2). Catalysed by pyrimidine-nucleoside phosphorylase: deoA (MARTH_orf238).
- CMP <=> CDP. ATP + CMP <=> ADP + CDP (R00512, EC 2.7.4.25). Catalysed by CMP/dCMP kinase: cmk (MARTH_orf302).
- Cytidine => Uridine. Cytidine + H2O <=> Uridine + Ammonia (R01878, EC 3.5.4.5). Catalysed by cytidine deaminase: cdd (MARTH_orf331).
- Cytidine <=> Cytosine. Cytidine + Orthophosphate <=> Cytosine + alpha-D-Ribose 1-phosphate (R02296, EC 2.4.2.2). Catalysed by pyrimidine-nucleoside phosphorylase: deoA.
- dCMP => dUMP. dCMP + H2O <=> dUMP + Ammonia (R01663, EC 3.5.4.12). Catalysed by dCMP deaminase: dctD (MARTH_orf406).
- dUMP => dUDP. ATP + dUMP <=> ADP + dUDP (R02098, EC 2.7.4.9). Catalysed by dTMP kinase: tmk.
- Deoxyuridine => dUMP. ATP + Deoxyuridine <=> ADP + dUMP (R02099, EC 2.7.1.21). Catalysed by thymidine kinase: tdk (MARTH_orf165).
- dCMP <=> dCDP. ATP + dCMP <=> ADP + dCDP (R01665, EC 2.7.4.25). Catalysed by CMP/dCMP kinase: cmk.
- Deoxycytidine => Deoxyuridine. Deoxycytidine + H2O <=> Deoxyuridine + Ammonia (R02485, EC 3.5.4.5). Catalysed by cytidine deaminase: cdd.
- Thymidine => dTMP. ATP + Thymidine <=> ADP + dTMP (R01567, EC 2.7.1.21). Catalysed by thymidine kinase: tdk.
- Thymidine <=> Thymine. Thymidine + Orthophosphate <=> Thymine + 2-Deoxy-D-ribose 1-phosphate (R01570, EC 2.4.2.2). Catalysed by pyrimidine-nucleoside phosphorylase: deoA.
- Adenosine <=> Adenine. Adenosine + Orthophosphate <=> Adenine + alpha-D-Ribose 1-phosphate (R01561, EC 2.4.2.1). Catalysed by purine-nucleoside phosphorylase: deoD.
- Xanthine => Xanthosine 5'-phosphate. Xanthosine 5'-phosphate + Diphosphate <=> Xanthine + 5-Phospho-alpha-D-ribose 1-diphosphate (R02142, EC 2.4.2.8). Catalysed by hypoxanthine phosphoribosyltransferase: hpt.
- Xanthosine <=> Xanthine. Xanthosine + Orthophosphate <=> Xanthine + alpha-D-Ribose 1-phosphate (R02297, EC 2.4.2.1). Catalysed by purine-nucleoside phosphorylase: deoD.
- Deoxyinosine <=> Hypoxanthine. Deoxyinosine + Orthophosphate <=> Hypoxanthine + 2-Deoxy-D-ribose 1-phosphate (R02748, EC 2.4.2.1). Catalysed by purine-nucleoside phosphorylase: deoD.
- dAMP <=> dADP. ATP + dAMP <=> ADP + dADP (R01547, EC 2.7.4.3). Catalysed by adenylate kinase: adk.
- Deoxyadenosine <=> Adenine. Deoxyadenosine + Orthophosphate <=> Adenine + 2-Deoxy-D-ribose 1-phosphate (R02557, EC 2.4.2.1). Catalysed by purine-nucleoside phosphorylase: deoD.
